Pantothenate and coa biosynthesis in Saccharomyces cerevisiae S288C
Subsystem of The Consensus Genome-Scale Metabolic Model of Yeast (hongzhonglu/digital_cell_course), a genome-scale metabolic model of Saccharomyces cerevisiae S288C. It holds 10 reactions and 10 genes.

reaction | equation | compartment | EC | gene rule | PMID
r_0019: 2-dehydropantoate 2-reductase | 2-dehydropantoate + H+ + NADPH -> (R)-pantoate + NADP(+) | cytoplasm | 1.1.1.169 | PAN5 | -
r_0843: pantothenate synthase | (R)-pantoate + ATP + beta-alanine -> (R)-pantothenate + AMP + diphosphate + H+ | cytoplasm | 6.3.2.1 | PAN6 | -
r_0842: pantothenate kinase | (R)-pantothenate + ATP -> (R)-4'-phosphopantothenic acid + ADP + H+ | cytoplasm | 2.7.1.33 | CAB1 | -
r_0905: phosphopantothenate-cysteine ligase | (R)-4'-phosphopantothenic acid + CTP + L-cysteine -> CMP + diphosphate + H+ + N-[(R)-4-phosphonopantothenoyl]-L-cysteine | cytoplasm | 6.3.2.5 | CAB2 | -
r_0906: phosphopantothenoylcysteine decarboxylase | H+ + N-[(R)-4-phosphonopantothenoyl]-L-cysteine -> carbon dioxide + pantetheine 4'-phosphate | cytoplasm | 4.1.1.36 | CAB3 and SIS2 and VHS3 | -
r_0841: pantetheine-phosphate adenylyltransferase | ATP + H+ + pantetheine 4'-phosphate -> 3'-dephospho-CoA + diphosphate | cytoplasm | 2.7.7.3 | CAB4 | 19266201
r_1736: dephospho-CoA kinase | 3'-dephospho-CoA + ATP -> ADP + coenzyme A + H+ | cytoplasm | - | CAB5 | -
r_0063: 3-methyl-2-oxobutanoate hydroxymethyltransferase | 3-methyl-2-oxobutanoate + 5,10-methylenetetrahydrofolate + H2O -> 2-dehydropantoate + THF | mitochondrion | 2.1.2.11 | ECM31 | -
r_1997: panthetheine-phosphate adenylyltransferase | ATP + H+ + pantetheine 4'-phosphate -> 3'-dephospho-CoA + diphosphate | mitochondrion | - | - | -
r_0334: dephospho-CoA kinase | 3'-dephospho-CoA + ATP -> ADP + coenzyme A + H+ | mitochondrion | 2.7.1.24 | CAB5 | -

Genes: PAN5, ECM31, CAB5, CAB4, CAB1, PAN6, CAB2, CAB3, SIS2, VHS3